# Basal transcription factors - Paenibacillus polymyxa SQR-21
KEGG pathway ppq03022
Organism: Paenibacillus polymyxa SQR-21 (Prokaryotes > Bacteria > Bacilli > Paenibacillus)
Genes are placed on KEGG's reference pathway by orthology. The organism may not use every step.
Class: Genetic Information Processing > Transcription

Genes:
  sSL2 (PPSQR21_030990): DNA or RNA helicase of superfamily ii [K10843; EC 5.6.2.4]
  PPSQR21_048620: helicase [K10844; EC 5.6.2.3]
